AGORA2 Bacillus atrophaeus BACI051 N: Histidine metabolism
Organism: Bacillus atrophaeus BACI051 N
18 reactions and 30 genes.

1. ATP phosphoribosyltransferase (ATPPRT), EC 2.4.2.17
   ATP + 5-Phospho-alpha-D-ribose 1-diphosphate => Diphosphate + 1-(5-Phosphoribosyl)-ATP  (cytosol)
   Genes: 876283.3.1975_2.peg
   MetaNetX MNXR68424

2. phosphoribosyl-ATP pyrophosphatase (PRATPP), EC 3.6.1.31
   H2O + 1-(5-Phosphoribosyl)-ATP => H+ + Diphosphate + 1-(5-Phosphoribosyl)-AMP  (cytosol)
   Genes: 876283.3.1982_5_4.peg
   MetaNetX MNXR4426

3. phosphoribosyl-AMP cyclohydrolase (PRAMPC), EC 3.5.4.19
   H2O + 1-(5-Phosphoribosyl)-AMP => 1-(5-Phosphoribosyl)-5-[(5-phosphoribosylamino)methylideneamino]imidazole-4-carboxamide  (cytosol)
   Genes: 876283.3.1982_5_4.peg
   MetaNetX MNXR4424

4. 1-(5-phosphoribosyl)-5-[(5-phosphoribosylamino)methylideneamino)imidazole-4-carboxamide isomerase (PRMICI), EC 5.3.1.16
   1-(5-Phosphoribosyl)-5-[(5-phosphoribosylamino)methylideneamino]imidazole-4-carboxamide <=> 5-[(5-phospho-1-deoxyribulos-1-ylamino)methylideneamino]-1-(5-phosphoribosyl)imidazole-4-carboxamide  (cytosol)
   Genes: 876283.3.1980_6.peg
   MetaNetX MNXR4439

5. Imidazole-glycerol-3-phosphate synthase (IG3PS), EC 2.4.2.-
   L-glutamine + 5-[(5-phospho-1-deoxyribulos-1-ylamino)methylideneamino]-1-(5-phosphoribosyl)imidazole-4-carboxamide => 5-Amino-1-(5-Phospho-D-ribosyl)imidazole-4-carboxamide + D-erythro-1-(Imidazol-4-yl)glycerol 3-phosphate + L-glutamate + H+  (cytosol)
   Genes: 876283.3.1979_7.peg
   MetaNetX MNXR31741

6. imidazoleglycerol-phosphate dehydratase (IGPDH), EC 4.2.1.19
   D-erythro-1-(Imidazol-4-yl)glycerol 3-phosphate => H2O + 3-(Imidazol-4-yl)-2-oxopropyl phosphate  (cytosol)
   Genes: 876283.3.1978_8.peg
   MetaNetX MNXR3090

7. Histidinol-phosphate aminotransferase (EC 2.6.1.9) (HSTPTr)
   2-Oxoglutarate + L-Histidinol phosphate <=> L-glutamate + 3-(Imidazol-4-yl)-2-oxopropyl phosphate  (cytosol)
   Genes: 876283.3.3964_9.peg
   MetaNetX MNXR31722

8. histidinol-phosphatase (HISTP), EC 3.1.3.15
   H2O + L-Histidinol phosphate => L-Histidinol + phosphate  (cytosol)
   Genes: 876283.3.4221_11.peg
   MetaNetX MNXR2969

9. histidinol dehydrogenase (HISTD), EC 1.1.1.23
   H2O + L-Histidinol + 2 NAD+ => 3 H+ + L-histidine + 2 NADH  (cytosol)
   Genes: 876283.3.1977_15.peg
   MetaNetX MNXR2968

10. Histidase (HISD), EC 4.3.1.3
   L-histidine => Ammonium + Urocanate  (cytosol)
   Genes: WP_003326245.1 or BAC51N_RS08530
   MetaNetX MNXR83116

11. Urocanase (URCN), EC 4.2.1.49
   H2O + Urocanate => 4-Imidazolone-5-propanoate  (cytosol)
   Genes: BAC51N_RS08525 or WP_013390703.1
   KEGG R02914; MetaNetX MNXR105150

12. Imidazolonepropionase (IZPN), EC 3.5.2.7
   4-Imidazolone-5-propanoate + H2O => N-Formimidoyl-L-glutamate + H+  (cytosol)
   Genes: (BAC51N_RS08520 or WP_003326243.1) or (WP_010790498.1 or BAC51N_RS02195)
   Rhea 23663; KEGG R02288; MetaNetX MNXR100896

13. formimidoylglutamase (FGLU), EC 3.5.3.8
   N-Formimidoyl-L-glutamate + H2O + H+ => Formamide + L-glutamate  (cytosol)
   Genes: BAC51N_RS08515 or BAC51N_RS17890
   MetaNetX MNXR33152

14. L-histidinol:NAD+ oxidoreductase (HISTDOX)
   L-Histidinol + NAD+ <=> H+ + L-Histidinal + NADH  (cytosol)
   Genes: (WP_003326778.1 or BAC51N_RS09380) or (WP_003326778.1 or BAC51N_RS09380)
   MetaNetX MNXR58251

15. L-histidinal:NAD+ oxidoreductase (HISTLOX)
   H2O + L-Histidinal + NAD+ => 2 H+ + L-histidine + NADH  (cytosol)
   Genes: (WP_003326778.1 or BAC51N_RS09380) or (BAC51N_RS09380 or WP_003326778.1)
   MetaNetX MNXR59227

16. Imidazole Acetaldeyde Dehydrogenase (IMACTD), EC 1.2.1.3
   H2O + imidazole-4-acetaldehyde + NAD+ => 2 H+ + imidazol-4-ylacetate + NADH  (cytosol)
   Genes: WP_003328354.1 or WP_003326192.1 or BAC51N_RS12540 or BAC51N_RS12790 or WP_003326441.1 or WP_003327962.1 or BAC51N_RS13850 or BAC51N_RS02445
   Rhea 31062; KEGG R04065; MetaNetX MNXR95745

17. iad[c] amidohydrolase (INHINDH), EC 3.5.1.4
   H2O + Indole-3-acetamide => indole-3-acetate + Ammonium  (cytosol)
   Genes: BAC51N_RS18260
   MetaNetX MNXR81679

18. N-Formyl-L-aspartate amidohydrolase (NFASPAH)
   H2O + N-Formyl-L-aspartate <=> L-aspartate + Formate  (cytosol)
   Genes: BAC51N_RS07305

Genes: 876283.3.1975_2.peg, BAC51N_RS08515, BAC51N_RS17890, WP_003326245.1, BAC51N_RS08530, 876283.3.1977_15.peg, WP_003326778.1, BAC51N_RS09380, 876283.3.4221_11.peg, 876283.3.3964_9.peg, 876283.3.1979_7.peg, 876283.3.1978_8.peg, WP_003328354.1, WP_003326192.1, BAC51N_RS12540, BAC51N_RS12790, WP_003326441.1, WP_003327962.1, BAC51N_RS13850, BAC51N_RS02445, BAC51N_RS18260, BAC51N_RS08520, WP_003326243.1, WP_010790498.1, BAC51N_RS02195, BAC51N_RS07305, 876283.3.1982_5_4.peg, 876283.3.1980_6.peg, BAC51N_RS08525, WP_013390703.1